SRR9219989.asm1 (Gibbons-Lab/2021_microbiome_course_data): Transport, extracellular
Organism: an organism or community that the file does not name
66 reactions and 80 genes.
The model file names no subsystems; reactions are grouped by the subsystem or pathway that their identifiers have in BiGG, VMH, KEGG or MetaCyc, so a group may be only a fragment of its pathway.

- 4-Aminobutanoate [extracellular space] + H+ [extracellular space] => 4-Aminobutanoate [cytosol] + H+ [cytosol]. 4 aminobutyrate reversible transport in via proton symport, encoded by k141_65_23.
- Acetaldehyde [extracellular space] <=> Acetaldehyde [cytosol]. Acetaldehyde reversible transport, spontaneous (no gene).
- N-Acetyl-D-mannosamine [extracellular space] + Phosphoenolpyruvate [cytosol] => N-Acetyl-D-mannosamine 6-phosphate [cytosol] + Pyruvate [cytosol]. N-acetyl-D-mannosamine transport via PTS, encoded by k141_143_88 or k141_192_2.
- Acetate [extracellular space] => Acetate [cytosol]. Acetate transporter, encoded by k141_4_129.
- 2-Oxoglutarate [extracellular space] + H+ [extracellular space] => 2-Oxoglutarate [cytosol] + H+ [cytosol]. 2 oxoglutarate reversible transport via symport, encoded by k141_192_88 or k141_38_1.
- L-Alanine [extracellular space] + H+ [extracellular space] => L-Alanine [cytosol] + H+ [cytosol]. L alanine reversible transport via proton symport, encoded by k141_270_98 or k141_4_132 or k141_61_78.
- L-Alanine [extracellular space] + Sodium [extracellular space] => L-Alanine [cytosol] + Sodium [cytosol]. Alanine-Sodium symporter, encoded by k141_45_7 or k141_4_132 or k141_61_78.
- L-Arginine [extracellular space] + H+ [extracellular space] => L-Arginine [cytosol] + H+ [cytosol]. L arganine reversible transport via proton symport, encoded by k141_170_15 or k141_270_98 or k141_45_7.
- L-Arginine [extracellular space] <=> L-Arginine [cytosol]. ARGtiDF, encoded by k141_45_7.
- Benzoate [extracellular space] <=> Benzoate [cytosol]. Benzoate transport (diffusion), spontaneous (no gene).
- Choline [extracellular space] + H+ [extracellular space] => Choline [cytosol] + H+ [cytosol]. Choline transport via proton symport, encoded by k141_192_185 or k141_236_3 or k141_87_9.
- CO2 [extracellular space] <=> CO2 [cytosol]. CO2 transporter via diffusion, encoded by k141_59_33 (can also be spontaneous).
- L-Cysteine [extracellular space] + H+ [extracellular space] => L-Cysteine [cytosol] + H+ [cytosol]. L cysteine reversible transport via proton symport, encoded by k141_192_115.
- Cytidine [extracellular space] + Sodium [extracellular space] => Cytidine [cytosol] + Sodium [cytosol]. Cytidine transport in via sodium symport, encoded by k141_144_75 or k141_26_29 or k141_270_90.
- Deoxyadenosine [extracellular space] + H+ [extracellular space] => Deoxyadenosine [cytosol] + H+ [cytosol]. Deoxyadenosine transport in via proton symport, encoded by k141_26_29 or k141_270_90 or k141_84_47.
- Deoxycytidine [extracellular space] + H+ [extracellular space] => Deoxycytidine [cytosol] + H+ [cytosol]. Deoxycytidine transport in via proton symport, encoded by k141_26_29 or k141_270_90 or k141_270_93.
- Deoxyguanosine [extracellular space] + H+ [extracellular space] => Deoxyguanosine [cytosol] + H+ [cytosol]. Deoxyguanosine transport in via proton symport, encoded by k141_26_29.
- Deoxyinosine [extracellular space] + H+ [extracellular space] => Deoxyinosine [cytosol] + H+ [cytosol]. Deoxyinosine transport in via proton symport, encoded by k141_26_29.
- ATP [cytosol] + Deoxyribose [extracellular space] + H2O [cytosol] => ADP [cytosol] + Deoxyribose [cytosol] + H+ [cytosol] + Phosphate [cytosol]. Deoxyribose transport via ABC system, encoded by k141_97_2 and k141_97_3 and k141_97_4 and k141_97_5.
- Deoxyuridine [extracellular space] + H+ [extracellular space] => Deoxyuridine [cytosol] + H+ [cytosol]. Deoxyuridine transport in via proton symport, encoded by k141_26_29 or k141_270_90.
- H+ [extracellular space] + D-Lactate [extracellular space] => H+ [cytosol] + D-Lactate [cytosol]. D lactate transport via proton symport, encoded by k141_64_31.
- Ethanolamine [extracellular space] <=> Ethanolamine [cytosol]. Ethanolamine transport via diffusion  extracellular, encoded by k141_143_61.
- Fe2+ [extracellular space] => Fe2+ [cytosol]. Iron  II  transport, encoded by k141_150_52 or k141_180_29 or k141_188_69 or k141_66_46.
- Formate [cytosol] => Formate [extracellular space]. Formate transport via diffusion, encoded by k141_59_5.
- D-Fructose [extracellular space] + Phosphoenolpyruvate [cytosol] => D-Fructose 6-phosphate [cytosol] + Pyruvate [cytosol]. Fructose transport via PEP:Pyr PTS (f6p generating), encoded by k141_270_87 or (k141_192_203 and k141_221_64) or (k141_221_66 and k141_270_87) or (k141_66_87 and k141_66_88) or (k141_192_203 and k141_195_26 and k141_221_63) or (k141_192_203 and k141_195_27 and k141_221_64) or (k141_192_201 and k141_192_203 and k141_195_27 and k141_221_64).
- Fumarate [extracellular space] + 2 H+ [extracellular space] => Fumarate [cytosol] + 2 H+ [cytosol]. Fumarate transport via proton symport (2 H), encoded by k141_185_12.
- D-Glucose [extracellular space] + H+ [extracellular space] => D-Glucose [cytosol] + H+ [cytosol]. D-glucose transport in via proton symport, encoded by k141_144_21 or k141_189_64.
- L-Glutamine [extracellular space] + H+ [extracellular space] => L-Glutamine [cytosol] + H+ [cytosol]. L glutamine reversible transport via proton symport, encoded by k141_270_98.
- D-Glyceraldehyde [extracellular space] <=> D-Glyceraldehyde [cytosol]. Glyceraldehyde facilitated diffusion, encoded by k141_59_33 or k141_66_59.
- Glycolate [extracellular space] + H+ [extracellular space] => Glycolate [cytosol] + H+ [cytosol]. Glycolate transport via proton symport, reversible, encoded by k141_64_31 or k141_85_71.
- Glycerol [cytosol] <=> Glycerol [extracellular space]. Glycerol transport via channel, encoded by k141_59_33 or k141_66_59.
- Glycine [extracellular space] + H+ [extracellular space] => Glycine [cytosol] + H+ [cytosol]. Glycine reversible transport via proton symport, encoded by k141_150_32 or k141_270_98 or k141_4_132 or k141_61_78.
- Glycine [extracellular space] + Sodium [extracellular space] => Glycine [cytosol] + Sodium [cytosol]. Glycine transport via sodium symport, encoded by k141_4_132.
- Guanosine [extracellular space] + H+ [extracellular space] => Guanosine [cytosol] + H+ [cytosol]. Guanosine transport in via proton symport, encoded by k141_84_47.
- Guanine [extracellular space] <=> Guanine [cytosol]. Guanine transport, encoded by k141_45_20.
- Guanine [extracellular space] + H+ [extracellular space] => Guanine [cytosol] + H+ [cytosol]. Guanine reversible transport via proton symport, encoded by k141_144_38 or k141_24_33.
- H2O [extracellular space] <=> H2O [cytosol]. H2O transport via diffusion, encoded by k141_144_21 or k141_59_33 or k141_66_59 (can also be spontaneous).
- H+ [extracellular space] + Hypoxanthine [extracellular space] => H+ [cytosol] + Hypoxanthine [cytosol]. Hypoxanthine reversible transport via proton symport, encoded by k141_144_38 or k141_24_33.
- H+ [extracellular space] + L-Lysine [extracellular space] => H+ [cytosol] + L-Lysine [cytosol]. L lysine reversible transport via proton symport, encoded by k141_270_98.
- L-Lysine [extracellular space] <=> L-Lysine [cytosol]. LYStiDF, encoded by k141_270_98 or k141_45_7.
- H+ [extracellular space] + L-Lactate [extracellular space] => H+ [cytosol] + L-Lactate [cytosol]. L lactate reversible transport via proton symport, encoded by k141_217_4 or k141_64_31 or k141_85_71.
- ATP [cytosol] + H2O [cytosol] + Maltotetraose [extracellular space] => ADP [cytosol] + H+ [cytosol] + Maltotetraose [cytosol] + Phosphate [cytosol]. Maltotetraose transport via ABC system (EC 3.6.3), encoded by k141_152_10 and k141_152_11 and k141_152_9.
- H+ [extracellular space] + Maltose [extracellular space] => H+ [cytosol] + Maltose [cytosol]. Maltose transport in via proton symport, encoded by k141_4_92.
- 2 H+ [extracellular space] + L-Malate [extracellular space] => 2 H+ [cytosol] + L-Malate [cytosol]. Malate transport via proton symport (2 H), encoded by k141_185_12.
- H+ [extracellular space] + D-Mannose [extracellular space] => H+ [cytosol] + D-Mannose [cytosol]. D mannose transport in via proton symport, encoded by k141_4_92 or k141_78_85.
- Sodium [extracellular space] => Sodium [cytosol]. Sodium transport (uniport), encoded by k141_144_21 or k141_179_58.
- H+ [extracellular space] + Sodium [cytosol] => H+ [cytosol] + Sodium [extracellular space]. Sodium proton antiporter  HNA is 11, encoded by k141_179_58 or k141_27_30 or k141_27_58 or k141_45_15 or k141_4_120 or k141_4_187 or k141_91_8.
- Ammonium [extracellular space] <=> Ammonium [cytosol]. Ammonia reversible transport, encoded by k141_45_41 or k141_66_59.
- H+ [extracellular space] + NMN [extracellular space] => H+ [cytosol] + NMN [cytosol]. Nmntp, encoded by k141_84_18.
- H+ [extracellular space] + Phosphate [extracellular space] => H+ [cytosol] + Phosphate [cytosol]. Phosphate reversible transport via symport, encoded by k141_30_77 or k141_75_49.
- H+ [extracellular space] + (R)-Pantothenate [extracellular space] => H+ [cytosol] + (R)-Pantothenate [cytosol]. Pantothenate reversible transport via proton symport, encoded by k141_179_57.
- H+ [extracellular space] + L-Proline [extracellular space] => H+ [cytosol] + L-Proline [cytosol]. L proline reversible transport via proton symport, encoded by k141_179_11 or k141_185_17 or k141_212_18 or k141_263_35 or k141_264_138.
- Sodium [extracellular space] + L-Proline [extracellular space] => Sodium [cytosol] + L-Proline [cytosol]. Na+/Proline-L symporter, encoded by k141_264_138.
- H+ [extracellular space] + Pyruvate [extracellular space] => H+ [cytosol] + Pyruvate [cytosol]. Pyruvate transport in via proton symport, encoded by k141_75_49.
- H+ [extracellular space] + Spermidine [cytosol] => H+ [cytosol] + Spermidine [extracellular space]. Spermidine transport in via proton antiport, encoded by k141_29_45.
- H+ [extracellular space] + Succinate [extracellular space] => H+ [cytosol] + Succinate [cytosol]. Succinate transport via proton symport, encoded by k141_185_12 or k141_192_88 or k141_61_5.
- Sodium [extracellular space] + Thymidine [extracellular space] => Sodium [cytosol] + Thymidine [cytosol]. Thymidine transport in via sodium symport, encoded by k141_144_75 or k141_26_29 or k141_270_90.
- Thymine [extracellular space] <=> Thymine [cytosol]. Thymine reversible transport via facilated diffusion, encoded by k141_45_20.
- Uracil [extracellular space] <=> Uracil [cytosol]. Uracil transport via facilated diffusion, encoded by k141_143_13 or k141_45_20.
- Urea [extracellular space] <=> Urea [cytosol]. Urea transport via facilitate diffusion, encoded by k141_144_21 or k141_59_33 or k141_66_59.
- H+ [extracellular space] + Uridine [extracellular space] => H+ [cytosol] + Uridine [cytosol]. Uridine transport in via proton symport, encoded by k141_26_29 or k141_270_90 or k141_270_93.
- H+ [extracellular space] + Xanthosine [extracellular space] => H+ [cytosol] + Xanthosine [cytosol]. Xanthosine transport in via proton symport, encoded by k141_84_47.
- D-Xylose [extracellular space] <=> D-Xylose [cytosol]. D xylose reversible transport, encoded by k141_85_131 or (k141_192_201 and k141_192_203 and k141_195_28).
- Ornithine [extracellular space] <=> Ornithine [cytosol]. Ornithine transport via diffusion, encoded by k141_45_7.
- Ornithine [cytosol] + Putrescine [extracellular space] <=> Ornithine [extracellular space] + Putrescine [cytosol]. Putrescine/ornithine antiporter, encoded by k141_84_87.
- H+ [extracellular space] + Ornithine [extracellular space] => H+ [cytosol] + Ornithine [cytosol]. Orntithine reversible transport in via proton symport, encoded by k141_270_98.